One subsystem of EMBL GEMs Anaeroglobus geminatus F0357, a genome-scale metabolic model of Anaeroglobus geminatus F0357: 11 reactions and 3 genes.
The model file names no subsystems; reactions are grouped by the subsystem or pathway that their identifiers have in BiGG, VMH, KEGG or MetaCyc, so a group may be only a fragment of its pathway.

1. Murein D,D-carboxypeptidase (murein5p3p) (periplasm), EC 3.4.16.4
   H2O + Two linked disacharide pentapeptide and tripeptide murein units (uncrosslinked, middle of chain) → D-Alanine + Two linked disacharide tetrapeptide and tripeptide murein units (uncrosslinked, middle of chain)  (periplasm)
   Genes: WP_006790659.1

2. Murein polymerizing transglycosylase
   2 Undecaprenyl-diphospho-N-acetylmuramoyl-(N-acetylglucosamine)-L-ala-D-glu-meso-2,6-diaminopimeloyl-D-ala-D-ala [cytosol] → 2 H+ [cytosol] + 2 Undecaprenyl diphosphate [cytosol] + Two linked disacharide pentapeptide murein units (uncrosslinked, middle of chain) [periplasm]
   Genes: WP_006789421.1 or WP_040347469.1

3. Murein crosslinking transpeptidase 1A:(A2pm->D-ala) (periplasm)
   Two linked disacharide pentapeptide murein units (uncrosslinked, middle of chain) → D-Alanine + Two disacharide linked murein units, pentapeptide crosslinked tetrapeptide (A2pm->D-ala) (middle of chain)  (periplasm)
   Genes: WP_006789421.1

4. Murein D,D-carboxypeptidase (murein5px4p) (periplasm), EC 3.4.16.4
   H2O + Two disacharide linked murein units, pentapeptide crosslinked tetrapeptide (A2pm->D-ala) (middle of chain) → D-Alanine + Two disacharide linked murein units, tetrapeptide corsslinked tetrapeptide (A2pm->D-ala) (middle of chain)  (periplasm)
   Genes: WP_006790659.1

5. Murein crosslinking transpeptidase 1B:(A2pm->A2pm) (periplasm)
   Two linked disacharide pentapeptide murein units (uncrosslinked, middle of chain) → D-Alanyl-D-alanine + Two disacharide linked murein units, pentapeptide corsslinked tripeptide (A2pm->A2pm) (middle of chain)  (periplasm)
   Genes: WP_006789421.1

6. Murein L,D-carboxypeptidase (murein5px3p) (periplasm), EC 3.4.17.13
   H2O + Two disacharide linked murein units, pentapeptide corsslinked tripeptide (A2pm->A2pm) (middle of chain) → D-Alanyl-D-alanine + Two disacharide linked murein units, tripeptide crosslinked tripeptide (A2pm->A2pm) (middle of chain)  (periplasm)

7. Murein D,D-carboxypeptidase (murein5p5p) (periplasm), EC 3.4.16.4
   H2O + Two linked disacharide pentapeptide murein units (uncrosslinked, middle of chain) → D-Alanine + Two linked disacharide pentapeptide and tetrapeptide murein units (uncrosslinked, middle of chain)  (periplasm)
   Genes: WP_006790659.1

8. Murein D,D-carboxypeptidase (murein5p4p) (periplasm), EC 3.4.16.4
   H2O + Two linked disacharide pentapeptide and tetrapeptide murein units (uncrosslinked, middle of chain) → D-Alanine + Two linked disacharide tetrapeptide murein units (uncrosslinked, middle of chain)  (periplasm)
   Genes: WP_006790659.1

9. Murein polymerizing transglycosylase 2 (three linked units)
   Undecaprenyl-diphospho-N-acetylmuramoyl-(N-acetylglucosamine)-L-ala-D-glu-meso-2,6-diaminopimeloyl-D-ala-D-ala [cytosol] + Two linked disacharide pentapeptide murein units (uncrosslinked, middle of chain) [periplasm] → H+ [cytosol] + Undecaprenyl diphosphate [cytosol] + Three linked disacharide pentapeptide murein units (uncrosslinked, middle of chain) [periplasm]
   Genes: WP_006789421.1

10. Murein crosslinking transpeptidase 1A:(A2pm->D-ala) (periplasm)
   Three linked disacharide pentapeptide murein units (uncrosslinked, middle of chain) → 2 D-Alanine + Three disacharide linked murein units (pentapeptide crosslinked tetrapeptide (A2pm->D-ala) tetrapeptide corsslinked tetrapeptide (A2pm->D-ala)) (middle of chain)  (periplasm)
   Genes: WP_006789421.1

11. Murein D,D-carboxypeptidase (murein5px4px4p) (periplasm), EC 3.4.16.4
   H2O + Three disacharide linked murein units (pentapeptide crosslinked tetrapeptide (A2pm->D-ala) tetrapeptide corsslinked tetrapeptide (A2pm->D-ala)) (middle of chain) → D-Alanine + Three disacharide linked murein units (tetrapeptide crosslinked tetrapeptide (A2pm->D-ala) & tetrapeptide corsslinked tetrapeptide (A2pm->D-ala)) (middle of chain)  (periplasm)
   Genes: WP_006790659.1

Subsystem: Murein Biosynthesis